Methane metabolism - Burkholderia ambifaria MC40-6
KEGG pathway bac00680
Organism: Burkholderia ambifaria MC40-6 (Prokaryotes > Bacteria > Betaproteobacteria > Burkholderia)
The steps and any description are KEGG's general ones. This genome's genes are matched to them by orthology.
Class: Metabolism > Energy metabolism

Methane is metabolized principally by methanotrophs and methanogens in the global carbon cycle. Methanotrophs consume methane as the only source of carbon, while methanogens produce methane as a metabolic byproduct. Methylotrophs, which are microorganisms that can obtain energy for growth by oxidizing one-carbon compounds, such as methanol and methane, are situated between methanotrophs and methanogens. Methanogens can obtain energy for growth by converting a limited number of substrates to methane under anaerobic conditions. Three types of methanogenic pathways are known: CO2 to methane, methanol to methane, and acetate to methane. Methanogens use 2-mercaptoethanesulfonate (CoM; coenzyme M) as the terminal methyl carrier in methanogenesis and have four enzymes for CoM biosynthesis. Coenzyme B-Coenzyme M heterodisulfide reductase (Hdr), requiring for the final reaction steps of methanogenic pathway, is divided into two types: cytoplasmic HdrABC in most methanogens and membrane-bound HdrED in Methanosarcina species. In methanotrophs and methyltrophs methane is oxidized to form formaldehyde, which is at the diverging point for further oxidation to CO2 for energy source and assimilation for biosynthesis. There are three pathways that convert formaldehyde to C2 or C3 compounds: serine pathway, ribulose monophosphate pathway, and xylulose monophosphate pathway. The first two pathways are found in prokaryotes and the third is found in yeast. As a special case of methylotrophs, various amines can be used as carbon sources in trimethylamine metabolism.

Serine biosynthesis, glycerate-3P => serine (module M00020, complete in this genome):
1) 3-Phospho-D-glycerate => 3-Phosphonooxypyruvate. 3-Phospho-D-glycerate + NAD+ <=> 3-Phosphonooxypyruvate + NADH + H+ (R01513, EC 1.1.1.95). Catalysed by D-3-phosphoglycerate dehydrogenase / 2-oxoglutarate reductase: BamMC406_3070.
2) 3-Phosphonooxypyruvate => O-Phospho-L-serine. O-Phospho-L-serine + 2-Oxoglutarate <=> 3-Phosphonooxypyruvate + L-Glutamate (R04173, EC 2.6.1.52). Catalysed by phosphoserine aminotransferase: BamMC406_0922.
3) O-Phospho-L-serine => L-Serine. O-Phospho-L-serine + H2O <=> L-Serine + Orthophosphate (R00582, EC 3.1.3.3). Catalysed by phosphoserine phosphatase: BamMC406_1690.

Formaldehyde assimilation, serine pathway (module M00346, partly present):
1) Glycine => L-Serine. 5,10-Methylenetetrahydrofolate + Glycine + H2O <=> Tetrahydrofolate + L-Serine (R00945, EC 2.1.2.1). Catalysed by glycine hydroxymethyltransferase: BamMC406_5022, BamMC406_3363, BamMC406_0700.
2) L-Serine => Hydroxypyruvate. Reaction R00588. No gene is listed for this step.
3) Hydroxypyruvate => D-Glycerate. D-Glycerate + NAD+ <=> Hydroxypyruvate + NADH + H+ (R01388, EC 1.1.1.29). Catalysed by glycerate dehydrogenase: BamMC406_1619.
4) D-Glycerate => 2-Phospho-D-glycerate. Reaction R08572. No gene is listed for this step.
5) 2-Phospho-D-glycerate <=> Phosphoenolpyruvate. 2-Phospho-D-glycerate <=> Phosphoenolpyruvate + H2O (R00658, EC 4.2.1.11). Catalysed by enolase 1/2/3: BamMC406_2017.
6) Phosphoenolpyruvate => Oxaloacetate. Orthophosphate + Oxaloacetate <=> H2O + Phosphoenolpyruvate + CO2 (R00345, EC 4.1.1.31). Catalysed by phosphoenolpyruvate carboxylase: BamMC406_2335.
7) Oxaloacetate => (S)-Malate. (S)-Malate + NAD+ <=> Oxaloacetate + NADH + H+ (R00342, EC 1.1.1.37). Catalysed by malate dehydrogenase: BamMC406_3825, BamMC406_4642.
8) (S)-Malate => L-Malyl-CoA. Reaction R01256. No gene is listed for this step.
9) L-Malyl-CoA => Glyoxylate. Reaction R00473. No gene is listed for this step.
10) Glyoxylate => Glycine. Reaction R00588. No gene is listed for this step.

Formaldehyde assimilation, xylulose monophosphate pathway (module M00344, partly present):
1) Formaldehyde => Glycerone. Reaction R01440. No gene is listed for this step.
2) Glycerone => Glycerone phosphate. Reaction R01011. No gene is listed for this step.
3) Glycerone phosphate <=> D-Fructose 1,6-bisphosphate. D-Fructose 1,6-bisphosphate <=> Glycerone phosphate + D-Glyceraldehyde 3-phosphate (R01068, EC 4.1.2.13). Catalysed by fructose-bisphosphate aldolase, class II: BamMC406_2546.
4) D-Fructose 1,6-bisphosphate => D-Fructose 6-phosphate. D-Fructose 1,6-bisphosphate + H2O <=> D-Fructose 6-phosphate + Orthophosphate (R00762, EC 3.1.3.11). Catalysed by fructose-1,6-bisphosphatase I: BamMC406_0889.

Further reactions:
Acetate <=> Acetyl phosphate. ATP + Acetate <=> ADP + Acetyl phosphate (R00315, EC 2.7.2.1). Catalysed by acetate kinase: BamMC406_4284.
Acetyl phosphate <=> Acetyl-CoA. Acetyl-CoA + Orthophosphate <=> CoA + Acetyl phosphate (R00230, EC 2.3.1.8). Catalysed by phosphate acetyltransferase: BamMC406_4289.
Acetate <=> Acetyl-CoA. ATP + Acetate + CoA <=> AMP + Diphosphate + Acetyl-CoA (R00235, EC 6.2.1.1). Catalysed by acetyl-CoA synthetase: BamMC406_5727, BamMC406_5891, BamMC406_4903, BamMC406_1226, BamMC406_2109.
(2R)-3-Sulfolactate => 3-Sulfopyruvate. (2R)-3-Sulfolactate + NAD+ <=> 3-Sulfopyruvate + NADH + H+ (R07136, EC 1.1.1.37). Catalysed by malate dehydrogenase: BamMC406_3825, BamMC406_4642.
D-Fructose 6-phosphate => D-Fructose 1,6-bisphosphate. ATP + D-Fructose 6-phosphate <=> ADP + D-Fructose 1,6-bisphosphate (R00756, EC 2.7.1.11). Catalysed by 6-phosphofructokinase 2: BamMC406_6213.
L-Serine => 5,10-Methylenetetrahydromethanopterin. L-Serine + 5,6,7,8-Tetrahydromethanopterin <=> 5,10-Methylenetetrahydromethanopterin + Glycine + H2O (R09099, EC 2.1.2.1). Catalysed by glycine hydroxymethyltransferase: BamMC406_5022, BamMC406_3363, BamMC406_0700.
2-Phospho-D-glycerate <=> 3-Phospho-D-glycerate (R01518, EC 5.4.2.11). Catalysed by 2,3-bisphosphoglycerate-dependent phosphoglycerate mutase: BamMC406_2774; 2,3-bisphosphoglycerate-dependent phosphoglycerate mutase: BamMC406_0605.
Formate => CO2. Formate + NAD+ <=> H+ + CO2 + NADH (R00519, EC 1.17.1.9). Catalysed by formate dehydrogenase: BamMC406_4617; formate dehydrogenase major subunit: BamMC406_3879, BamMC406_0907, BamMC406_3878; formate dehydrogenase iron-sulfur subunit: BamMC406_0908, BamMC406_3880; formate dehydrogenase subunit delta: BamMC406_0906; formate dehydrogenase subunit gamma: BamMC406_3881, BamMC406_0909.
Pyruvate => Phosphoenolpyruvate. ATP + Pyruvate + H2O <=> AMP + Phosphoenolpyruvate + Orthophosphate (R00199, EC 2.7.9.2). Catalysed by pyruvate, water dikinase: BamMC406_1904.
Methylamine => Formaldehyde. Methylamine + H2O + 2 Amicyanin <=> Formaldehyde + Ammonia + 2 Reduced amicyanin + 2 H+ (R00606, EC 1.4.9.1). Catalysed by methylamine dehydrogenase light chain: BamMC406_4994; methylamine dehydrogenase heavy chain: BamMC406_4997.
Formaldehyde => Formate. Formaldehyde + NAD+ + H2O <=> Formate + NADH + H+ (R00604, EC 1.2.1.46). Catalysed by glutathione-independent formaldehyde dehydrogenase: BamMC406_5027.
Formaldehyde <=> S-(Hydroxymethyl)glutathione. Glutathione + Formaldehyde <=> S-(Hydroxymethyl)glutathione (R06982, EC 4.4.1.22). Catalysed by S-(hydroxymethyl)glutathione synthase: BamMC406_5579.
S-(Hydroxymethyl)glutathione => S-Formylglutathione. S-(Hydroxymethyl)glutathione + NAD+ <=> S-Formylglutathione + NADH + H+ (R06983, EC 1.1.1.284). Catalysed by S-(hydroxymethyl)glutathione dehydrogenase / alcohol dehydrogenase: BamMC406_6016.
S-Formylglutathione => Formate. S-Formylglutathione + H2O <=> Formate + Glutathione (R00527, EC 3.1.2.12). Catalysed by S-formylglutathione hydrolase: BamMC406_2524.

Modules complete in this genome:
Serine biosynthesis, glycerate-3P => serine (M00020)
